SRR9206067.asm1 (Gibbons-Lab/2021_microbiome_course_data): Cofactor and Prosthetic Group Metabolism
Organism: an organism or community that the file does not name
22 reactions and 26 genes.
The model file names no subsystems; reactions are grouped by the subsystem or pathway that their identifiers have in BiGG, VMH, KEGG or MetaCyc, so a group may be only a fragment of its pathway.

reaction | equation | compartment | EC | gene rule | PMID
AKP1_2: Alkaline phosphatase (Dihydroneopterin) | 2-Amino-4-hydroxy-6-(erythro-1,2,3-trihydroxypropyl)dihydropteridine triphosphate + 3 H2O -> Dihydroneopterin + 2 H+ + 3 Phosphate | cytosol | - | k141_37_175 | -
GTPCII_1: GTP cyclohydrolase II | GTP + 3 H2O -> 2 5 Diamino 6 hydroxy 4 5 phosphoribosylamino pyrimidine + Formate + 2 H+ + Diphosphate | cytosol | - | k141_37_78 | -
GTPDPK_1: ATP:GTP 3'-diphosphotransferase | ATP + GTP -> AMP + Guanosine 3'-diphosphate 5'-triphosphate + H+ | cytosol | 2.7.6.5 | k141_22_79 | -
HPPK2_1: 6-hydroxymethyl-dihydropterin pyrophosphokinase | 6-hydroxymethyl dihydropterin + ATP -> 6-hydroxymethyl-dihydropterin pyrophosphate + AMP + H+ | cytosol | - | k141_35_19 | -
LIPATPT_2: Lipoate-ATP adenylate transferase | ATP + H+ + Lipoate -> Lipoyl-AMP + Diphosphate | cytosol | - | k141_18_67 | -
NMNHYD_1: Nicotinamide ribonucleotide phosphohydrolase | H2O + NMN -> Phosphate + N Ribosylnicotinamide | cytosol | - | k141_37_109 | -
PNP_1: Purine-nucleoside phosphorylase | Phosphate + N Ribosylnicotinamide <-> Nicotinamide + Alpha-D-Ribose 1-phosphate + H+ | cytosol | - | k141_23_21 | -
NP1_1: Nucleotide phosphatase | Nicotinate D-ribonucleoside + Phosphate <-> Nicotinate + Alpha-D-Ribose 1-phosphate + H+ | cytosol | - | k141_23_21 | -
PANTS_1: Pantothenate synthase | Beta-Alanine + ATP + (R)-Pantoate -> AMP + (R)-Pantothenate + Diphosphate + H+ | cytosol | - | k141_17_100 | -
PPNCL2_1: Phosphopantothenate-cysteine ligase | D-4'-Phosphopantothenate + CTP + L-Cysteine -> N-((R)-4-Phosphopantothenoyl)-L-cysteine + CMP + Diphosphate + H+ | cytosol | - | k141_41_99 | -
PYDXK_1: Pyridoxal kinase | ATP + Pyridoxal -> ADP + Pyridoxal 5'-phosphate + H+ | cytosol | - | k141_57_77 | -
RBFK_1: Riboflavin kinase | ATP + Riboflavin C17H20N4O6 -> ADP + FMN C17H19N4O9P + H+ | cytosol | - | k141_52_56 | -
FMNAT_1: FMN adenylyltransferase | ATP + FMN C17H19N4O9P + H+ -> Flavin adenine dinucleotide oxidized + Diphosphate | cytosol | - | k141_52_56 | -
RBFSa_1: Riboflavin synthase | 4-(1-D-Ribitylamino)-5-aminouracil + 3,4-dihydroxy-2-butanone 4-phosphate -> 6,7-Dimethyl-8-(1-D-ribityl)lumazine + 2 H2O + Phosphate | cytosol | - | k141_17_147 | -
SMIA1: Staphyloferrin A Mediated Iron Acquisition | Fe2+ + Staphyloferrin A <-> Iron bound extracellular staphyloferrin A | extracellular space | - | k141_57_197 | -
SMIB1: Staphyloferrin B Mediated Iron Acquisition | Fe2+ + Staphyloferrin B <-> Iron bound extracellular staphyloferrin B | extracellular space | - | k141_57_197 | -
SPODM_1: Superoxide dismutase | 2 Superoxide anion + 2 H+ -> Hydrogen peroxide + O2 | cytosol | - | k141_13_42 | -
THIORDXi: Hydrogen peroxide reductase (thioredoxin) | Hydrogen peroxide + Reduced thioredoxin -> 2 H2O + Oxidized thioredoxin | cytosol | 1.11.1.15, 1.11.1.16 | k141_15_58 or k141_22_29 or k141_41_250 or k141_54_395 or k141_57_70 or (k141_20_199 and k141_22_29) or (k141_20_199 and k141_41_250) or (k141_22_29 and k141_57_70) or (k141_41_250 and k141_54_395) or (k141_54_395 and k141_57_70) or (k141_20_156 and k141_20_157 and k141_22_29) or (k141_20_157 and k141_22_29 and k141_57_70) or (k141_41_250 and k141_54_395 and k141_57_70) | -
TMDPK_1: Thiamine diphosphokinase | ATP + Thiamin -> AMP + Thiamine diphosphate + H+ | cytosol | - | - | -
GCCa_1: Glycine-cleavage complex | GcvH N6-(lipoyl)lysine + Glycine + H+ -> CO2 + S-Aminomethyldihydrolipoylprotein (gcvH) | cytosol | - | k141_52_39 and k141_57_396 | -
GCCb_1: Glycine cleavage complex | S-Aminomethyldihydrolipoylprotein (gcvH) + 5,6,7,8-Tetrahydrofolate -> Dihydrolipolprotein (gcvH) + 5,10-Methylenetetrahydrofolate + Ammonium | cytosol | - | k141_20_120 and k141_52_39 | -
GCCc_1: Glycine-cleavage complex | Dihydrolipolprotein (gcvH) + Nicotinamide adenine dinucleotide <-> GcvH N6-(lipoyl)lysine + H+ + Nicotinamide adenine dinucleotide - reduced | cytosol | - | k141_3_24 and k141_52_39 | -

Genes: k141_37_175, k141_52_56, k141_52_39, k141_57_396, k141_20_120, k141_3_24, k141_37_78, k141_22_79, k141_35_19, k141_18_67, k141_37_109, k141_23_21, k141_17_100, k141_41_99, k141_57_77, k141_17_147, k141_57_197, k141_13_42, k141_15_58, k141_22_29, k141_41_250, k141_54_395, k141_57_70, k141_20_199, k141_20_156, k141_20_157